Chloroalkane and chloroalkene degradation in Acaryochloris marina MBIC11017
Subsystem of Acaryochloris marina MBIC11017 (bernardnguyen/RetSynth), a genome-scale metabolic model of Acaryochloris marina MBIC11017. It holds 3 reactions and 13 genes.
The model file names no subsystems; reactions are grouped by the subsystem or pathway that their identifiers have in BiGG, VMH, KEGG or MetaCyc, so a group may be only a fragment of its pathway.

reaction | equation | compartment | EC | gene rule | PMID
rxn14054_c: trans-3-Chloro-2-propene-1-ol:NAD+ oxidoreductase | NAD + trans-3-Chloro-2-propene-1-ol ⇌ NADH + H+ + 3-Chloroallyl aldehyde | cytosol | 1.1.1.1 | 329726_._14_._peg_._1189 or 329726_._14_._peg_._367 or 329726_._14_._peg_._4464 or 329726_._14_._peg_._7029 | -
rxn14089_c: cis-3-Chloro-2-propene-1-ol:NAD+ oxidoreductase | NAD + cis-3-Chloro-2-propene-1-ol ⇌ NADH + H+ + cis-3-Chloroallyl aldehyde | cytosol | 1.1.1.1 | 329726_._14_._peg_._1189 or 329726_._14_._peg_._367 or 329726_._14_._peg_._4464 or 329726_._14_._peg_._7029 | -
rxn00428_c: dichloromethane chloride-lyase (adding H2O; chloride-hydrolysing; formaldehyde-forming) | H2O + Dichloromethane ⇌ Formaldehyde + 2 H+ + 2 Cl- | cytosol | 4.5.1.3 | 329726_._14_._peg_._1659 or 329726_._14_._peg_._2239 or 329726_._14_._peg_._2694 or 329726_._14_._peg_._2952 or 329726_._14_._peg_._3677 or 329726_._14_._peg_._3942 or 329726_._14_._peg_._5530 or 329726_._14_._peg_._5861 or 329726_._14_._peg_._610 | -

Genes: 329726_._14_._peg_._1189, 329726_._14_._peg_._367, 329726_._14_._peg_._4464, 329726_._14_._peg_._7029, 329726_._14_._peg_._1659, 329726_._14_._peg_._2239, 329726_._14_._peg_._2694, 329726_._14_._peg_._2952, 329726_._14_._peg_._3677, 329726_._14_._peg_._3942, 329726_._14_._peg_._5530, 329726_._14_._peg_._5861, 329726_._14_._peg_._610